Lactobacillus rhamnosus strain AMC010 (Tjmoutinho/Lactobacillus): Pentose phosphate pathway
Organism: Lacticaseibacillus rhamnosus
18 reactions and 28 genes.
The model file names no subsystems; reactions are grouped by the subsystem or pathway that their identifiers have in BiGG, VMH, KEGG or MetaCyc, so a group may be only a fragment of its pathway.

reaction | equation | compartment | EC | gene rule | PMID
beta-D-Glucose:NAD+ 1-oxoreductase | NAD + beta-D-Glucose ⇌ NADH + H+ + Gluconolactone | cytosol | 1.1.1.118, 1.1.1.47 | 47715_._246_._peg_._1472 or 47715_._246_._peg_._1472 | -
beta-D-Glucose:NADP+ 1-oxoreductase | NADP + beta-D-Glucose ⇌ NADPH + H+ + Gluconolactone | cytosol | 1.1.1.119, 1.1.1.47 | 47715_._246_._peg_._1472 or 47715_._246_._peg_._1472 | -
ATP:D-ribose 5-phosphotransferase | ATP + D-Ribose ⇌ ADP + H+ + ribose-5-phosphate | cytosol | 2.7.1.15 | 47715_._246_._peg_._2828 | -
ATP:D-ribose-5-phosphate diphosphotransferase | ATP + ribose-5-phosphate ⇌ AMP + H+ + PRPP | cytosol | 2.7.6.1 | 47715_._246_._peg_._1627 or 47715_._246_._peg_._2711 | -
D-Ribose 1,5-phosphomutase | Ribose 1-phosphate ⇌ ribose-5-phosphate | cytosol | 5.4.2.2, 5.4.2.7 | (47715_._246_._peg_._1195 or 47715_._246_._peg_._2755) or 47715_._246_._peg_._2307 | -
ATP:2-dehydro-3-deoxy-D-gluconate 6-phosphotransferase | ATP + 2-keto-3-deoxygluconate ⇌ ADP + H+ + 2-Keto-3-deoxy-6-phosphogluconate | cytosol | 2.7.1.178, 2.7.1.45 | 47715_._246_._peg_._2160 or 47715_._246_._peg_._2820 | -
2-dehydro-3-deoxy-D-gluconate-6-phosphate D-glyceraldehyde-3-phosphate-lyase | 2-Keto-3-deoxy-6-phosphogluconate ⇌ Pyruvate + Glyceraldehyde3-phosphate | cytosol | 4.1.2.-, 4.1.2.14 | (47715_._246_._peg_._3158 or 47715_._246_._peg_._3219 or 47715_._246_._peg_._3227) and 47715_._246_._peg_._3219 | -
sedoheptulose-7-phosphate:D-glyceraldehyde-3-phosphate glyceronetransferase | Glyceraldehyde3-phosphate + Sedoheptulose7-phosphate ⇌ D-fructose-6-phosphate + D-Erythrose4-phosphate | cytosol | 2.2.1.2 | 47715_._246_._peg_._2414 or 47715_._246_._peg_._2415 or 47715_._246_._peg_._2416 | -
2-deoxy-D-ribose-5-phosphate acetaldehyde-lyase (D-glyceraldehyde-3-phosphate-forming) | deoxyribose-5-phosphate ⇌ Acetaldehyde + Glyceraldehyde3-phosphate | cytosol | 4.1.2.4 | 47715_._246_._peg_._2754 or 47715_._246_._peg_._3177 | -
ATP:(R)-glycerate 2-phosphotransferase | ATP + Glycerate ⇌ ADP + H+ + 2-Phospho-D-glycerate | cytosol | 2.7.1.-, 2.7.1.165, 2.7.1.31 | 47715_._246_._peg_._2991 | -
2-Deoxy-D-ribose 1-phosphate 1,5-phosphomutase | deoxyribose-1-phosphate ⇌ deoxyribose-5-phosphate | cytosol | 5.4.2.7 | 47715_._246_._peg_._1195 or 47715_._246_._peg_._2755 | -
Deoxyribokinase | ADP + H+ + deoxyribose-5-phosphate ⇌ ATP + Thyminose | cytosol | 2.7.1.15 | 47715_._246_._peg_._2828 | -
ATP:D-Gluconate 6-phosphotransferase | ATP + GLCN ⇌ ADP + H+ + 6-Phospho-D-gluconate | cytosol | 2.7.1.12 | 47715_._246_._peg_._1911 or 47715_._246_._peg_._1911 | -
6-Phospho-D-gluconate:NADP+ 2-oxidoreductase (decarboxylating) | NADP + 6-Phospho-D-gluconate → NADPH + CO2 + D-Ribulose5-phosphate | cytosol | 1.1.1.351, 1.1.1.44 | 47715_._246_._peg_._124 or 47715_._246_._peg_._1909 or 47715_._246_._peg_._1910 | -
D-Ribulose-5-phosphate 3-epimerase | D-Ribulose5-phosphate ⇌ D-Xylulose5-phosphate | cytosol | 5.1.3.1 | 47715_._246_._peg_._56 or (47715_._246_._peg_._1423 or 47715_._246_._peg_._2952) | -
D-Xylulose 5-phosphate D-glyceraldehyde-3-phosphate-lyase (adding phosphate; acetyl-phosphate-forming) | Phosphate + D-Xylulose5-phosphate → H2O + Glyceraldehyde3-phosphate + Acetylphosphate | cytosol | 4.1.2.22, 4.1.2.9 | 47715_._246_._peg_._792 | -
beta-D-Glucose-6-phosphate:NADP+ 1-oxoreductase | NADP + beta-D-Glucose 6-phosphate ⇌ NADPH + H+ + 6-phospho-D-glucono-1-5-lactone | cytosol | 1.1.1.49 | 47715_._246_._peg_._1124 | -
6-Phospho-D-glucono-1,5-lactone lactonohydrolase | H2O + 6-phospho-D-glucono-1-5-lactone → H+ + 6-Phospho-D-gluconate | cytosol | 3.1.1.31 | 47715_._246_._peg_._2218 | -